ecoli-GEM-notannoted (hongzhonglu/AlphaGEM): Cell Envelope Biosynthesis
Organism: Escherichia coli str. K-12 substr. MG1655
138 reactions and 58 genes.
The model file names no subsystems; reactions are grouped by the subsystem or pathway that their identifiers have in BiGG, VMH, KEGG or MetaCyc, so a group may be only a fragment of its pathway.

- D-Glucosamine 1-phosphate ⇌ D-Glucosamine 6-phosphate in the cytoplasm. phosphoglucosamine mutase (EC 5.4.2.10), encoded by glmM.
- D-Glutamate ⇌ L-Glutamate in the cytoplasm. glutamate racemase (EC 5.1.1.3), encoded by murI.
- L-Glutamate + dTDP-4-dehydro-6-deoxy-D-glucose → 2-Oxoglutarate + dTDP-4-amino-4,6-dideoxy-D-galactose in the cytoplasm. dTDP-4-amino-4,6-dideoxy-D-glucose transaminase (EC 2.6.1.59), encoded by wecE.
- Acetyl-CoA + dTDP-4-amino-4,6-dideoxy-D-galactose → H+ + CoA + dTDP-4-acetamido-4,6-dideoxy-D-galactose in the cytoplasm. dTDP-4-amino-4,6-dideoxy-D-glucose acetyltransferase (EC 2.3.1.210), encoded by rffC.
- dTDP-4-acetamido-4,6-dideoxy-D-galactose + Undecaprenyl-diphospho-N-acetylglucosamine-N-acetylmannosaminuronate → H+ + dTDP + Undecaprenyl-diphospho N-acetylglucosamine-N-acetylmannosaminuronate-N-acetamido-4,6-dideoxy-D-galactose in the cytoplasm. dTDP-N-4-acetamido-4,6-dideoxy-D-galactose transferase (EC 2.4.1.325), encoded by wecF.
- H2O + Undecaprenyl diphosphate → H+ + Phosphate + Undecaprenyl phosphate in the cytoplasm. undecaprenyl-diphosphatase, encoded by ybjG or pgpB or bacA.
- UDP-N-acetyl-D-glucosamine + Undecaprenyl phosphate → UMP + Undecaprenyl diphospho N-acetyl-glucosamine in the cytoplasm. UDP-N-acetylglucosamine:undecaprenylphosphate N-acetylglucosamine -1-phosphate transferase, encoded by wecA.
- UDPglucose + Undecaprenyl phosphate ⇌ UMP + undecaprenol-diphosphate-glucose in the cytoplasm. undecaprenyl-phosphate glucose phosphotransferase, encoded by wcaJ.
- Undecaprenyl diphospho N-acetyl-glucosamine + UDP-N-acetyl-D-mannosaminouronate → H+ + UDP + Undecaprenyl-diphospho-N-acetylglucosamine-N-acetylmannosaminuronate in the cytoplasm. UDP-N-acetyl-D-mannosaminuronic acid transferase (EC 2.4.1.180), encoded by rffM.
- UDP-N-acetylmuramoyl-L-alanyl-D-glutamyl-meso-2,6-diaminopimeloyl-D-alanyl-D-alanine + Undecaprenyl phosphate → UMP + Undecaprenyl-diphospho-N-acetylmuramoyl-L-alanyl-D-glutamyl-meso-2,6-diaminopimeloyl-D-alanyl-D-alanine in the cytoplasm. phospho-N-acetylmuramoyl-pentapeptide-transferase (meso-2,6-diaminopimelate) (EC 2.7.8.13), encoded by mraY.
- UDP-N-acetyl-D-glucosamine + Undecaprenyl-diphospho-N-acetylmuramoyl-L-alanyl-D-glutamyl-meso-2,6-diaminopimeloyl-D-alanyl-D-alanine → H+ + UDP + Undecaprenyl-diphospho-N-acetylmuramoyl-(N-acetylglucosamine)-L-ala-D-glu-meso-2,6-diaminopimeloyl-D-ala-D-ala in the cytoplasm. UDP-N-acetylglucosamine-N-acetylmuramyl-(pentapeptide)pyrophosphoryl-undecaprenol N-acetylglucosamine transferase (EC 2.4.1.227), encoded by murG.
- H+ + dTTP + D-Glucose 1-phosphate → Diphosphate + dTDPglucose in the cytoplasm. glucose-1-phosphate thymidylyltransferase (EC 2.7.7.24), encoded by rfbA or rffH.
- dTDPglucose → H2O + dTDP-4-dehydro-6-deoxy-D-glucose in the cytoplasm. dTDPglucose 4,6-dehydratase, encoded by rffG or rfbB.
- dTDP-4-dehydro-6-deoxy-D-glucose → dTDP-4-dehydro-6-deoxy-L-mannose in the cytoplasm. dTDP-4-dehydrorhamnose 3,5-epimerase, encoded by rfbC.
- H+ + NADPH + dTDP-4-dehydro-6-deoxy-L-mannose → dTDP-L-rhamnose + NADP+ in the cytoplasm. dTDP-4-dehydrorhamnose reductase, encoded by rfbD.
- UDPgalactose → UDP-D-galacto-1,4-furanose in the cytoplasm. UDPgalactopyranose mutase, encoded by glf.
- H+ + UTP + D-Glucose 1-phosphate → Diphosphate + UDPglucose in the cytoplasm. UTP-glucose-1-phosphate uridylyltransferase (irreversible) (EC 2.7.7.64, 2.7.7.9), encoded by galU.
- H2O + 2 NAD+ + UDPglucose → 3 H+ + 2 NADH + UDP-D-glucuronate in the cytoplasm. UDPglucose 6-dehydrogenase, encoded by ugd.
- Acetyl-CoA + D-Glucosamine 1-phosphate → N-Acetyl-D-glucosamine 1-phosphate + H+ + CoA in the cytoplasm. glucosamine-1-phosphate N-acetyltransferase (EC 2.3.1.157, 2.3.1.4), encoded by glmU.
- N-Acetyl-D-glucosamine 1-phosphate + H+ + UTP → Diphosphate + UDP-N-acetyl-D-glucosamine in the cytoplasm. UDP-N-acetylglucosamine diphosphorylase, encoded by glmU.
- UDP-N-acetyl-D-glucosamine + Phosphoenolpyruvate → Phosphate + UDP-N-acetyl-3-O-(1-carboxyvinyl)-D-glucosamine in the cytoplasm. UDP-N-acetylglucosamine 1-carboxyvinyltransferase, encoded by murA.
- H+ + NADPH + UDP-N-acetyl-3-O-(1-carboxyvinyl)-D-glucosamine → NADP+ + UDP-N-acetylmuramate in the cytoplasm. UDP-N-acetylenolpyruvoylglucosamine reductase, encoded by murB.
- ATP + L-Alanine + UDP-N-acetylmuramate → H+ + Phosphate + ADP + UDP-N-acetylmuramoyl-L-alanine in the cytoplasm. UDP-N-acetylmuramoyl-L-alanine synthetase, encoded by murC.
- D-Glutamate + ATP + UDP-N-acetylmuramoyl-L-alanine → H+ + Phosphate + ADP + UDP-N-acetylmuramoyl-L-alanyl-D-glutamate in the cytoplasm. UDP-N-acetylmuramoyl-L-alanyl-D-glutamate synthetase (EC 6.3.2.9), encoded by murD.
- ATP + meso-2,6-Diaminoheptanedioate + UDP-N-acetylmuramoyl-L-alanyl-D-glutamate → H+ + Phosphate + ADP + UDP-N-acetylmuramoyl-L-alanyl-D-gamma-glutamyl-meso-2,6-diaminopimelate in the cytoplasm. UDP-N-acetylmuramoyl-L-alanyl-D-glutamyl-meso-2,6-diaminopimelate synthetase (EC 6.3.2.13), encoded by murE.
- ATP + D-Alanyl-D-alanine + UDP-N-acetylmuramoyl-L-alanyl-D-gamma-glutamyl-meso-2,6-diaminopimelate → H+ + Phosphate + ADP + UDP-N-acetylmuramoyl-L-alanyl-D-glutamyl-meso-2,6-diaminopimeloyl-D-alanyl-D-alanine in the cytoplasm. UDP-N-acetylmuramoyl-L-alanyl-D-glutamyl-meso-2,6-diaminopimeloyl-D-alanyl-D-alanine synthetase, encoded by murF.
- UDP-N-acetyl-D-glucosamine ⇌ UDP-N-acetyl-D-mannosamine in the cytoplasm. UDP-N-acetylglucosamine 2-epimerase, encoded by wecB.
- H2O + 2 NAD+ + UDP-N-acetyl-D-mannosamine → 3 H+ + 2 NADH + UDP-N-acetyl-D-mannosaminouronate in the cytoplasm. UDP-N-acetyl-D-mannosamine oxidoreductase, encoded by wecC.
- UDP + poly-?-1,6-N-acetyl-D-glucosamine ⇌ UDP-N-acetyl-D-glucosamine in the cytoplasm. poly-?-1,6-N-acetyl-D-glucosamine synthase, encoded by pgaD and pgaC.
- L-Glutamine + D-Fructose 6-phosphate → L-Glutamate + D-Glucosamine 6-phosphate in the cytoplasm. glutamine-fructose-6-phosphate transaminase (EC 2.6.1.16), encoded by glmS.
- Ethanolamine → Acetaldehyde + Ammonium in the cytoplasm. Ethanolamine ammonia-lyase (EC 4.3.1.7), encoded by eutB and eutC.
- H2O + 1D-myo-Inositol 1-phosphate → myo-Inositol + Phosphate in the cytoplasm. myo-inositol 1-phosphatase (EC 3.1.3.25), encoded by suhB.
- H+ [peroxisome] + ATP [cytoplasm] + CoA [cytoplasm] + Hexadecanoate (n-C16:0) [peroxisome] → H+ [cytoplasm] + Diphosphate [cytoplasm] + AMP [cytoplasm] + Palmitoyl-CoA (n-C16:0CoA) [cytoplasm]. fatty-acid-CoA ligase (hexadecanoate transport via vectoral Co-A coupling), encoded by fadK or fadD.
- H2O + Palmitoyl-CoA (n-C16:0CoA) → H+ + CoA + Hexadecanoate (n-C16:0) in the cytoplasm. fatty-acid-CoA thioesterase (hexadecanoate) (EC 3.1.2.2, 3.1.2.22), encoded by tesB.
- acyl carrier protein + ATP + Hexadecanoate (n-C16:0) → Diphosphate + AMP + Palmitoyl-ACP (n-C16:0ACP) in the cytoplasm. acyl-[acyl-carrier-protein] synthetase  (n-C16:0) (EC 6.2.1.20), encoded by acpP and aas.
- H+ + Malonyl-[acyl-carrier protein] + Palmitoyl-ACP (n-C16:0ACP) → 3-Oxooctadecanoyl-[acyl-carrier protein] + acyl carrier protein + CO2 in the cytoplasm. 3-oxoacyl-[acyl-carrier-protein] synthase (n-C18:0) (EC 2.3.1.41), encoded by fabF or fabB.
- 3-Oxooctadecanoyl-[acyl-carrier protein] + H+ + NADPH ⇌ (R)-3-Hydroxyoctadecanoyl-[acyl-carrier protein] + NADP+ in the cytoplasm. 3-oxoacyl-[acyl-carrier-protein] reductase (n-C18:0) (EC 1.1.1.100), encoded by fabG.
- (R)-3-Hydroxyoctadecanoyl-[acyl-carrier protein] → H2O + trans-octadec-2-enoyl-[acyl-carrier protein] in the cytoplasm. 3-hydroxyacyl-[acyl-carrier-protein] dehydratase (n-C18:0) (EC 2.3.1.-, 4.2.1.-, 4.2.1.61), encoded by fabA or fabZ.
- H+ + NADH + trans-octadec-2-enoyl-[acyl-carrier protein] → NAD+ + Octadecanoyl-ACP (n-C18:0ACP) in the cytoplasm. enoyl-[acyl-carrier-protein] reductase (NADH) (n-C18:0) (EC 1.3.1.9), encoded by fabI.
- H+ + NADPH + trans-octadec-2-enoyl-[acyl-carrier protein] → NADP+ + Octadecanoyl-ACP (n-C18:0ACP) in the cytoplasm. enoyl-[acyl-carrier-protein] reductase (NADPH) (n-C18:0) (EC 1.3.1.10), encoded by fabI.
- acyl carrier protein + ATP + tetradecanoate (n-C14:0) → Diphosphate + AMP + Myristoyl-ACP (n-C14:0ACP) in the cytoplasm. acyl-[acyl-carrier-protein] synthetase (n-C14:0) (EC 6.2.1.20), encoded by acpP and aas.
- H+ + Malonyl-[acyl-carrier protein] + Myristoyl-ACP (n-C14:0ACP) → 3-Oxohexadecanoyl-[acyl-carrier protein] + acyl carrier protein + CO2 in the cytoplasm. 3-oxoacyl-[acyl-carrier-protein] synthase (n-C16:0) (EC 2.3.1.86), encoded by fabB or fabF.
- 3-Oxohexadecanoyl-[acyl-carrier protein] + H+ + NADPH ⇌ R-3-hydroxypalmitoyl-[acyl-carrier protein] + NADP+ in the cytoplasm. 3-oxoacyl-[acyl-carrier-protein] reductase (n-C16:0) (EC 1.1.1.100, 2.3.1.-, 2.3.1.85), encoded by fabG.
- R-3-hydroxypalmitoyl-[acyl-carrier protein] → H2O + trans-Hexadec-2-enoyl-[acyl-carrier protein] in the cytoplasm. 3-hydroxyacyl-[acyl-carrier-protein] dehydratase (n-C16:0) (EC 2.3.1.-, 2.3.1.85, 2.3.1.86), encoded by fabA or fabZ.
- H+ + NADPH + trans-Hexadec-2-enoyl-[acyl-carrier protein] → NADP+ + Palmitoyl-ACP (n-C16:0ACP) in the cytoplasm. enoyl-[acyl-carrier-protein] reductase (NADPH) (n-C16:0) (EC 1.3.1.10), encoded by fabI.
- H2O + Palmitoyl-ACP (n-C16:0ACP) → acyl carrier protein + H+ + Hexadecanoate (n-C16:0) in the cytoplasm. fatty-acyl-ACP hydrolase (EC 3.1.2.14), encoded by acpH.
- acyl carrier protein + ATP + tetradecenoate (n-C14:1) → Diphosphate + AMP + cis-tetradec-7-enoyl-[acyl-carrier protein] (n-C14:1) in the cytoplasm. acyl-[acyl-carrier-protein] synthetase  (n-C14:1) (EC 6.2.1.20), encoded by acpP and aas.
- H+ + Malonyl-[acyl-carrier protein] + cis-tetradec-7-enoyl-[acyl-carrier protein] (n-C14:1) → 3-oxo-cis-palm-9-eoyl-[acyl-carrier protein] + acyl carrier protein + CO2 in the cytoplasm. 3-oxoacyl-[acyl-carrier-protein] synthase (n-C16:1) (EC 2.3.1.41), encoded by fabB.
- 3-oxo-cis-palm-9-eoyl-[acyl-carrier protein] + H+ + NADPH → (R)-3-hydroxy-cis-palm-9-eoyl-[acyl-carrier protein] + NADP+ in the cytoplasm. 3-oxoacyl-[acyl-carrier-protein] reductase (n-C16:1) (EC 1.1.1.100), encoded by fabG.
- (R)-3-hydroxy-cis-palm-9-eoyl-[acyl-carrier protein] → H2O + trans-3-cis-9-palmitoleoyl-[acyl-carrier protein] in the cytoplasm. 3-hydroxyacyl-[acyl-carrier-protein] dehydratase (n-C16:1) (EC 4.2.1.61), encoded by fabA or fabZ.
- H+ + NADH + trans-3-cis-9-palmitoleoyl-[acyl-carrier protein] → NAD+ + cis-hexadec-9-enoyl-[acyl-carrier protein] (n-C16:1) in the cytoplasm. enoyl-[acyl-carrier-protein] reductase (NADH) (n-C16:1) (EC 1.3.1.9), encoded by fabI.
- H+ + cis-hexadec-9-enoyl-[acyl-carrier protein] (n-C16:1) + Malonyl-[acyl-carrier protein] → 3-oxo-cis-vacc-11-enoyl-[acyl-carrier protein] + acyl carrier protein + CO2 in the cytoplasm. 3-oxoacyl-[acyl-carrier-protein] synthase (n-C18:1) (EC 2.3.1.179), encoded by fabF.
- 3-oxo-cis-vacc-11-enoyl-[acyl-carrier protein] + H+ + NADPH → (R)-3-hydroxy-cis-vacc-11-enoyl-[acyl-carrier protein] + NADP+ in the cytoplasm. 3-oxoacyl-[acyl-carrier-protein] reductase (n-C18:1) (EC 1.1.1.100), encoded by fabG.
- (R)-3-hydroxy-cis-vacc-11-enoyl-[acyl-carrier protein] → H2O + trans-3-cis-11-vacceoyl-[acyl-carrier protein] in the cytoplasm. 3-hydroxyacyl-[acyl-carrier-protein] dehydratase (n-C18:1) (EC 4.2.1.61), encoded by fabA or fabZ.
- H+ + NADH + trans-3-cis-11-vacceoyl-[acyl-carrier protein] → NAD+ + cis-octadec-11-enoyl-[acyl-carrier protein] (n-C18:1) in the cytoplasm. enoyl-[acyl-carrier-protein] reductase (NADH) (n-C18:1) (EC 1.3.1.9), encoded by fabI.
- H+ + NADPH + trans-3-cis-11-vacceoyl-[acyl-carrier protein] → NADP+ + cis-octadec-11-enoyl-[acyl-carrier protein] (n-C18:1) in the cytoplasm. enoyl-[acyl-carrier-protein] reductase (NADPH) (n-C18:1) (EC 1.3.1.10), encoded by fabI.
- acyl carrier protein + ATP + Hexadecenoate (n-C16:1) → Diphosphate + AMP + cis-hexadec-9-enoyl-[acyl-carrier protein] (n-C16:1) in the cytoplasm. acyl-[acyl-carrier-protein] synthetase  (n-C16:1), encoded by aas and acpP.
- H2O + cis-hexadec-9-enoyl-[acyl-carrier protein] (n-C16:1) → acyl carrier protein + H+ + Hexadecenoate (n-C16:1) in the cytoplasm. fatty-acyl-ACP hydrolase (EC 3.1.2.14), encoded by acpH.
- acyl carrier protein + ATP + octadecenoate (n-C18:1) → Diphosphate + AMP + cis-octadec-11-enoyl-[acyl-carrier protein] (n-C18:1) in the cytoplasm. acyl-[acyl-carrier-protein] synthetase  (n-C18:1), encoded by acpP and aas.
- acyl carrier protein + octadecanoate (n-C18:0) + ATP → Diphosphate + AMP + Octadecanoyl-ACP (n-C18:0ACP) in the cytoplasm. acyl-[acyl-carrier-protein] synthetase  (n-C18:0) (EC 6.2.1.20), encoded by acpP and aas.
- acyl carrier protein + Dodecanoate (n-C12:0) + ATP → Diphosphate + AMP + Dodecanoyl-ACP (n-C12:0ACP) in the cytoplasm. acyl-[acyl-carrier-protein] synthetase  (n-C12:0) (EC 6.2.1.), encoded by acpP and aas.
- H+ + Dodecanoyl-ACP (n-C12:0ACP) + Malonyl-[acyl-carrier protein] → 3-Oxotetradecanoyl-[acyl-carrier protein] + acyl carrier protein + CO2 in the cytoplasm. 3-oxoacyl-[acyl-carrier-protein] synthase (n-C14:0) (EC 2.3.1.86), encoded by fabB or fabF.
- 3-Oxotetradecanoyl-[acyl-carrier protein] + H+ + NADPH ⇌ (R)-3-Hydroxytetradecanoyl-[acyl-carrier protein] + NADP+ in the cytoplasm. 3-oxoacyl-[acyl-carrier-protein] reductase (n-C14:0) (EC 1.1.1.100, 2.3.1.-, 2.3.1.85), encoded by fabG.
- (R)-3-Hydroxytetradecanoyl-[acyl-carrier protein] → H2O + trans-Tetradec-2-enoyl-[acyl-carrier protein] in the cytoplasm. 3-hydroxyacyl-[acyl-carrier-protein] dehydratase (n-C14:0) (EC 2.3.1.-, 2.3.1.85, 2.3.1.86), encoded by fabA or fabZ.
- H+ + NADH + trans-Tetradec-2-enoyl-[acyl-carrier protein] → NAD+ + Myristoyl-ACP (n-C14:0ACP) in the cytoplasm. enoyl-[acyl-carrier-protein] reductase (NADH) (n-C14:0) (EC 2.3.1.-), encoded by fabI.
- H2O + Myristoyl-ACP (n-C14:0ACP) → acyl carrier protein + H+ + tetradecanoate (n-C14:0) in the cytoplasm. fatty-acyl-ACP hydrolase (EC 3.1.2.14), encoded by acpH.
- acyl carrier protein + Decanoate (n-C10:0) + ATP → Diphosphate + AMP + Decanoyl-ACP (n-C10:0ACP) in the cytoplasm. acyl-[acyl-carrier-protein] synthetase  (n-C10:0) (EC 6.2.1.20), encoded by acpP and aas.
- H+ + Decanoyl-ACP (n-C10:0ACP) + Malonyl-[acyl-carrier protein] → 3-Oxododecanoyl-[acyl-carrier protein] + acyl carrier protein + CO2 in the cytoplasm. 3-oxoacyl-[acyl-carrier-protein] synthase (n-C12:0) (EC 2.3.1.86), encoded by fabF or fabB.
- 3-Oxododecanoyl-[acyl-carrier protein] + H+ + NADPH ⇌ (R)-3-Hydroxydodecanoyl-[acyl-carrier protein] + NADP+ in the cytoplasm. 3-oxoacyl-[acyl-carrier-protein] reductase (n-C12:0) (EC 1.1.1.100, 2.3.1.-, 2.3.1.85), encoded by fabG.
- (R)-3-Hydroxydodecanoyl-[acyl-carrier protein] → H2O + trans-Dodec-2-enoyl-[acyl-carrier protein] in the cytoplasm. 3-hydroxyacyl-[acyl-carrier-protein] dehydratase (n-C12:0) (EC 2.3.1.-, 2.3.1.85, 2.3.1.86), encoded by fabZ or fabA.
- H+ + NADPH + trans-Dodec-2-enoyl-[acyl-carrier protein] → NADP+ + Dodecanoyl-ACP (n-C12:0ACP) in the cytoplasm. enoyl-[acyl-carrier-protein] reductase (NADPH) (n-C12:0) (EC 2.3.1.86), encoded by fabI.
- H2O + Dodecanoyl-ACP (n-C12:0ACP) → acyl carrier protein + Dodecanoate (n-C12:0) + H+ in the cytoplasm. fatty-acyl-ACP hydrolase (EC 3.1.2.21), encoded by acpH.
- acyl carrier protein + octanoate (n-C8:0) + ATP → Diphosphate + AMP + Octanoyl-ACP (n-C8:0ACP) in the cytoplasm. acyl-[acyl-carrier-protein] synthetase  (n-C8:0) (EC 6.2.1.), encoded by acpP and aas.
- H+ + Malonyl-[acyl-carrier protein] + Octanoyl-ACP (n-C8:0ACP) → 3-Oxodecanoyl-[acyl-carrier protein] + acyl carrier protein + CO2 in the cytoplasm. 3-oxoacyl-[acyl-carrier-protein] synthase (n-C10:0) (EC 2.3.1.86), encoded by fabB or fabF.
- 3-Oxodecanoyl-[acyl-carrier protein] + H+ + NADPH ⇌ (R)-3-Hydroxydecanoyl-[acyl-carrier protein] + NADP+ in the cytoplasm. 3-oxoacyl-[acyl-carrier-protein] reductase (n-C10:0) (EC 1.1.1.100, 2.3.1.-, 2.3.1.85), encoded by fabG.
- (R)-3-Hydroxydecanoyl-[acyl-carrier protein] → H2O + trans-Dec-2-enoyl-[acyl-carrier protein] in the cytoplasm. 3-hydroxyacyl-[acyl-carrier-protein] dehydratase (n-C10:0) (EC 2.3.1.-, 2.3.1.85, 2.3.1.86), encoded by fabA or fabZ.
- trans-Dec-2-enoyl-[acyl-carrier protein] ⇌ cis-dec-3-enoyl-[acyl-carrier protein] (n-C10:1) in the cytoplasm. trans-2-decenoyl-ACP isomerase, encoded by fabA.
- cis-dec-3-enoyl-[acyl-carrier protein] (n-C10:1) + H+ + Malonyl-[acyl-carrier protein] → 3-oxo-cis-dodec-5-enoyl-[acyl-carrier protein] + acyl carrier protein + CO2 in the cytoplasm. 3-oxoacyl-[acyl-carrier-protein] synthase (n-C12:1) (EC 2.3.1.41), encoded by fabB.
- 3-oxo-cis-dodec-5-enoyl-[acyl-carrier protein] + H+ + NADPH → (R)-3-hydroxy-cis-dodec-5-enoyl-[acyl-carrier protein] + NADP+ in the cytoplasm. 3-oxoacyl-[acyl-carrier-protein] reductase (n-C12:1) (EC 1.1.1.100), encoded by fabG.
- (R)-3-hydroxy-cis-dodec-5-enoyl-[acyl-carrier protein] → H2O + trans-3-cis-5-dodecenoyl-[acyl-carrier protein] in the cytoplasm. 3-hydroxyacyl-[acyl-carrier-protein] dehydratase (n-C12:1) (EC 4.2.1.61), encoded by fabA or fabZ.
- H+ + NADPH + trans-3-cis-5-dodecenoyl-[acyl-carrier protein] → cis-dodec-5-enoyl-[acyl-carrier protein] (n-C12:1) + NADP+ in the cytoplasm. enoyl-[acyl-carrier-protein] reductase (NADPH) (n-C12:1) (EC 1.3.1.10), encoded by fabI.
- cis-dodec-5-enoyl-[acyl-carrier protein] (n-C12:1) + H+ + Malonyl-[acyl-carrier protein] → 3-oxo-cis-myristol-7-eoyl-[acyl-carrier protein] + acyl carrier protein + CO2 in the cytoplasm. 3-oxoacyl-[acyl-carrier-protein] synthase (n-C14:1) (EC 2.3.1.41), encoded by fabB.
- 3-oxo-cis-myristol-7-eoyl-[acyl-carrier protein] + H+ + NADPH → (R)-3-hydroxy-cis-myristol-7-eoyl-[acyl-carrier protein] + NADP+ in the cytoplasm. 3-oxoacyl-[acyl-carrier-protein] reductase (n-C14:1) (EC 1.1.1.100), encoded by fabG.
- (R)-3-hydroxy-cis-myristol-7-eoyl-[acyl-carrier protein] → H2O + trans-3-cis-7-myristoleoyl-[acyl-carrier protein] in the cytoplasm. 3-hydroxyacyl-[acyl-carrier-protein] dehydratase (n-C14:1) (EC 4.2.1.61), encoded by fabA or fabZ.
- H+ + NADPH + trans-3-cis-7-myristoleoyl-[acyl-carrier protein] → NADP+ + cis-tetradec-7-enoyl-[acyl-carrier protein] (n-C14:1) in the cytoplasm. enoyl-[acyl-carrier-protein] reductase (NADPH) (n-C14:1) (EC 1.3.1.10), encoded by fabI.
- H2O + cis-tetradec-7-enoyl-[acyl-carrier protein] (n-C14:1) → acyl carrier protein + H+ + tetradecenoate (n-C14:1) in the cytoplasm. fatty-acyl-ACP hydrolase (EC 3.1.2.14), encoded by acpH.
- H+ + NADH + trans-3-cis-7-myristoleoyl-[acyl-carrier protein] → NAD+ + cis-tetradec-7-enoyl-[acyl-carrier protein] (n-C14:1) in the cytoplasm. enoyl-[acyl-carrier-protein] reductase (NADH) (n-C14:1) (EC 1.3.1.9), encoded by fabI.
- H+ + NADH + trans-3-cis-5-dodecenoyl-[acyl-carrier protein] → cis-dodec-5-enoyl-[acyl-carrier protein] (n-C12:1) + NAD+ in the cytoplasm. enoyl-[acyl-carrier-protein] reductase (NADH) (n-C12:1) (EC 1.3.1.9), encoded by fabI.
- H+ + NADPH + trans-Dec-2-enoyl-[acyl-carrier protein] → NADP+ + Decanoyl-ACP (n-C10:0ACP) in the cytoplasm. enoyl-[acyl-carrier-protein] reductase (NADPH) (n-C10:0) (EC 2.3.1.86), encoded by fabI.
- H2O + Decanoyl-ACP (n-C10:0ACP) → acyl carrier protein + H+ + Decanoate (n-C10:0) in the cytoplasm. fatty-acyl-ACP hydrolase (EC 3.1.2.21), encoded by acpH.
- H+ + NADH + trans-Dec-2-enoyl-[acyl-carrier protein] → NAD+ + Decanoyl-ACP (n-C10:0ACP) in the cytoplasm. enoyl-[acyl-carrier-protein] reductase (NADH) (n-C10:0) (EC 2.3.1.-), encoded by fabI.
- H2O + Octanoyl-ACP (n-C8:0ACP) → acyl carrier protein + H+ + octanoate (n-C8:0) in the cytoplasm. fatty-acyl-ACP hydrolase (EC 3.1.2.21), encoded by acpH.
- H+ + NADH + trans-Dodec-2-enoyl-[acyl-carrier protein] → NAD+ + Dodecanoyl-ACP (n-C12:0ACP) in the cytoplasm. enoyl-[acyl-carrier-protein] reductase (NADH) (n-C12:0) (EC 2.3.1.-), encoded by fabI.
- H+ + NADPH + trans-Tetradec-2-enoyl-[acyl-carrier protein] → NADP+ + Myristoyl-ACP (n-C14:0ACP) in the cytoplasm. enoyl-[acyl-carrier-protein] reductase (NADPH) (n-C14:0) (EC 2.3.1.86), encoded by fabI.
- H+ + NADPH + trans-3-cis-9-palmitoleoyl-[acyl-carrier protein] → NADP+ + cis-hexadec-9-enoyl-[acyl-carrier protein] (n-C16:1) in the cytoplasm. enoyl-[acyl-carrier-protein] reductase (NADPH) (n-C16:1) (EC 1.3.1.10), encoded by fabI.
- H+ + NADH + trans-Hexadec-2-enoyl-[acyl-carrier protein] → NAD+ + Palmitoyl-ACP (n-C16:0ACP) in the cytoplasm. enoyl-[acyl-carrier-protein] reductase (NADH) (n-C16:0) (EC 1.3.1.9), encoded by fabI.
- H+ [peroxisome] + octadecanoate (n-C18:0) [peroxisome] + ATP [cytoplasm] + CoA [cytoplasm] → H+ [cytoplasm] + Diphosphate [cytoplasm] + AMP [cytoplasm] + Stearoyl-CoA (n-C18:0CoA) [cytoplasm]. fatty-acid-CoA ligase (octadecanoate transport via vectoral Co-A coupling), encoded by fadK or fadD.
- H2O + Stearoyl-CoA (n-C18:0CoA) → H+ + octadecanoate (n-C18:0) + CoA in the cytoplasm. fatty-acid-CoA thioesterase (octadecanoate) (EC 3.1.2.2), encoded by tesB.
- H2O + Undecaprenyl diphosphate → H+ + Phosphate + Undecaprenyl phosphate in the peroxisome. undecaprenyl-diphosphatase (periplasm), encoded by pgpB or bacA or ybjG.
- H+ [peroxisome] + octanoate (n-C8:0) [peroxisome] + ATP [cytoplasm] + CoA [cytoplasm] → H+ [cytoplasm] + Diphosphate [cytoplasm] + AMP [cytoplasm] + Octanoyl-CoA (n-C8:0CoA) [cytoplasm]. fatty-acid-CoA ligase (octanoate transport via vectoral Co-A coupling), encoded by fadD or fadK.
- H2O + Octanoyl-CoA (n-C8:0CoA) → H+ + octanoate (n-C8:0) + CoA in the cytoplasm. fatty-acid-CoA thioesterase (octanoate), encoded by tesB.
- Hexanoate (n-C6:0) [peroxisome] + H+ [peroxisome] + ATP [cytoplasm] + CoA [cytoplasm] → H+ [cytoplasm] + Diphosphate [cytoplasm] + AMP [cytoplasm] + Hexanoyl-CoA (n-C6:0CoA) [cytoplasm]. fatty-acid-CoA ligase (hexanoate transport via vectoral Co-A coupling), encoded by fadD or fadK.
- H2O + Hexanoyl-CoA (n-C6:0CoA) → Hexanoate (n-C6:0) + H+ + CoA in the cytoplasm. fatty-acid-CoA thioesterase (hexanoate), encoded by tesB.
- H+ [peroxisome] + Decanoate (n-C10:0) [peroxisome] + ATP [cytoplasm] + CoA [cytoplasm] → H+ [cytoplasm] + Diphosphate [cytoplasm] + AMP [cytoplasm] + Decanoyl-CoA (n-C10:0CoA) [cytoplasm]. fatty-acid-CoA ligase (decanoate transport via vectoral Co-A coupling), encoded by fadD or fadK.
- H2O + Decanoyl-CoA (n-C10:0CoA) → H+ + Decanoate (n-C10:0) + CoA in the cytoplasm. fatty-acid-CoA thioesterase (decanoate) (EC 3.1.2.2), encoded by tesB.
- Dodecanoate (n-C12:0) [peroxisome] + H+ [peroxisome] + ATP [cytoplasm] + CoA [cytoplasm] → H+ [cytoplasm] + Diphosphate [cytoplasm] + AMP [cytoplasm] + Dodecanoyl-CoA (n-C12:0CoA) [cytoplasm]. fatty-acid-CoA ligase (dodecanoate transport via vectoral Co-A coupling), encoded by fadK or fadD.
- H2O + Dodecanoyl-CoA (n-C12:0CoA) → Dodecanoate (n-C12:0) + H+ + CoA in the cytoplasm. fatty-acid-CoA thioesterase (dodecanoate) (EC 3.1.2.2), encoded by tesB.
- H+ [peroxisome] + ATP [cytoplasm] + tetradecanoate (n-C14:0) [peroxisome] + CoA [cytoplasm] → H+ [cytoplasm] + Diphosphate [cytoplasm] + AMP [cytoplasm] + Tetradecanoyl-CoA (n-C14:0CoA) [cytoplasm]. fatty-acid-CoA ligase (tetradecanoate transport via vectoral Co-A coupling), encoded by fadK or fadD.
- H2O + Tetradecanoyl-CoA (n-C14:0CoA) → H+ + tetradecanoate (n-C14:0) + CoA in the cytoplasm. fatty-acid-CoA thioesterase (tetradecanoate) (EC 3.1.2.2), encoded by tesB.
- ATP + 2 D-Alanine ⇌ H+ + Phosphate + ADP + D-Alanyl-D-alanine in the cytoplasm. D-alanine-D-alanine ligase (reversible) (EC 6.3.2.4), encoded by ddlA or ddlB.
- H+ [peroxisome] + ATP [cytoplasm] + octadecenoate (n-C18:1) [peroxisome] + CoA [cytoplasm] → H+ [cytoplasm] + Diphosphate [cytoplasm] + AMP [cytoplasm] + Octadecenoyl-CoA (n-C18:1CoA) [cytoplasm]. fatty-acid-CoA ligase (octadecenoate transport via vectoral Co-A coupling), encoded by fadD or fadK.
- H2O + Octadecenoyl-CoA (n-C18:1CoA) → H+ + octadecenoate (n-C18:1) + CoA in the cytoplasm. fatty-acid-CoA thioesterase (octadecenoate), encoded by tesB.
- H+ [peroxisome] + ATP [cytoplasm] + tetradecenoate (n-C14:1) [peroxisome] + CoA [cytoplasm] → H+ [cytoplasm] + Diphosphate [cytoplasm] + AMP [cytoplasm] + Tetradecenoyl-CoA (n-C14:1CoA) [cytoplasm]. fatty-acid-CoA ligase (tetradecenoate transport via vectoral Co-A coupling), encoded by fadK or fadD.
- H2O + Tetradecenoyl-CoA (n-C14:1CoA) → H+ + tetradecenoate (n-C14:1) + CoA in the cytoplasm. fatty-acid-CoA thioesterase (tetradecenoate), encoded by tesB.
- H+ [peroxisome] + ATP [cytoplasm] + Hexadecenoate (n-C16:1) [peroxisome] + CoA [cytoplasm] → H+ [cytoplasm] + Diphosphate [cytoplasm] + AMP [cytoplasm] + Hexadecenoyl-CoA (n-C16:1CoA) [cytoplasm]. fatty-acid-CoA ligase (hexadecenoate transport via vectoral Co-A coupling), encoded by fadD or fadK.
- H2O + Hexadecenoyl-CoA (n-C16:1CoA) → H+ + Hexadecenoate (n-C16:1) + CoA in the cytoplasm. fatty-acid-CoA thioesterase (hexadecenoate), encoded by tesB.
- Acetoacetyl-ACP + H+ + NADPH ⇌ (3R)-3-Hydroxyacyl-[acyl-carrier protein] + NADP+ in the cytoplasm. 3-oxoacyl-[acyl-carrier-protein] reductase (n-C4:0) (EC 1.1.1.100), encoded by fabG.
- (3R)-3-Hydroxyacyl-[acyl-carrier protein] → But-2-enoyl-[acyl-carrier protein] + H2O in the cytoplasm. 3-hydroxyacyl-[acyl-carrier-protein] dehydratase (n-C4:0) (EC 4.2.1.58), encoded by fabA or fabZ.
- But-2-enoyl-[acyl-carrier protein] + H+ + NADPH → Butyryl-ACP (n-C4:0ACP) + NADP+ in the cytoplasm. enoyl-[acyl-carrier-protein] reductase (NADPH) (n-C4:0) (EC 2.3.1.86), encoded by fabI.
- Butyryl-ACP (n-C4:0ACP) + H+ + Malonyl-[acyl-carrier protein] → 3-Oxohexanoyl-[acyl-carrier protein] + acyl carrier protein + CO2 in the cytoplasm. 3-oxoacyl-[acyl-carrier-protein] synthase (n-C6:0) (EC 2.3.1.86), encoded by fabF or fabB.
- 3-Oxohexanoyl-[acyl-carrier protein] + H+ + NADPH ⇌ (R)-3-Hydroxyhexanoyl-[acyl-carrier protein] + NADP+ in the cytoplasm. 3-oxoacyl-[acyl-carrier-protein] reductase (n-C6:0) (EC 1.1.1.100, 2.3.1.-, 2.3.1.85), encoded by fabG.
- (R)-3-Hydroxyhexanoyl-[acyl-carrier protein] → H2O + trans-Hex-2-enoyl-[acyl-carrier protein] in the cytoplasm. 3-hydroxyacyl-[acyl-carrier-protein] dehydratase (n-C6:0) (EC 2.3.1.-, 2.3.1.85, 2.3.1.86), encoded by fabA or fabZ.
- H+ + NADPH + trans-Hex-2-enoyl-[acyl-carrier protein] → NADP+ + Hexanoyl-ACP (n-C6:0ACP) in the cytoplasm. enoyl-[acyl-carrier-protein] reductase (NADPH) (n-C6:0) (EC 2.3.1.86), encoded by fabI.
- H+ + Hexanoyl-ACP (n-C6:0ACP) + Malonyl-[acyl-carrier protein] → 3-Oxooctanoyl-[acyl-carrier protein] + acyl carrier protein + CO2 in the cytoplasm. 3-oxoacyl-[acyl-carrier-protein] synthase (n-C8:0) (EC 2.3.1.86), encoded by fabB or fabF.
- 3-Oxooctanoyl-[acyl-carrier protein] + H+ + NADPH ⇌ (R)-3-Hydroxyoctanoyl-[acyl-carrier protein] + NADP+ in the cytoplasm. 3-oxoacyl-[acyl-carrier-protein] reductase (n-C8:0) (EC 1.1.1.100, 2.3.1.-, 2.3.1.85), encoded by fabG.
- (R)-3-Hydroxyoctanoyl-[acyl-carrier protein] → H2O + trans-Oct-2-enoyl-[acyl-carrier protein] in the cytoplasm. 3-hydroxyacyl-[acyl-carrier-protein] dehydratase (n-C8:0) (EC 2.3.1.-, 2.3.1.85, 2.3.1.86), encoded by fabA or fabZ.
- H+ + NADPH + trans-Oct-2-enoyl-[acyl-carrier protein] → NADP+ + Octanoyl-ACP (n-C8:0ACP) in the cytoplasm. enoyl-[acyl-carrier-protein] reductase (NADPH) (n-C8:0) (EC 2.3.1.86), encoded by fabI.
- H+ + NADH + trans-Oct-2-enoyl-[acyl-carrier protein] → NAD+ + Octanoyl-ACP (n-C8:0ACP) in the cytoplasm. enoyl-[acyl-carrier-protein] reductase (NADH) (n-C8:0) (EC 2.3.1.-), encoded by fabI.
- H+ + NADH + trans-Hex-2-enoyl-[acyl-carrier protein] → NAD+ + Hexanoyl-ACP (n-C6:0ACP) in the cytoplasm. enoyl-[acyl-carrier-protein] reductase (NADH) (n-C6:0) (EC 2.3.1.-), encoded by fabI.
- But-2-enoyl-[acyl-carrier protein] + H+ + NADH → Butyryl-ACP (n-C4:0ACP) + NAD+ in the cytoplasm. enoyl-[acyl-carrier-protein] reductase (NADH) (n-C4:0) (EC 2.3.1.-), encoded by fabI.
- 4-Deoxy-L-threo-5-hexosulose uronate → 2,5-Diketo-3-deoxy-D-gluconate in the cytoplasm. 5-keto-4-deoxyuronate isomerase, encoded by kduI.
- H2O + isoprimeverose → D-Glucose + D-Xylose in the cytoplasm. ?-D-xyloside xylohydrolase, encoded by yicI.
- H+ + NADPH + GDP-4-oxo-L-fucose → GDP-L-fucose + NADP+ in the cytoplasm. GDP-4-oxo-L-fucose reductase (EC 1.1.1.271), encoded by fcl.
- GDP-D-mannose → H2O + GDP-4-dehydro-6-deoxy-D-mannose in the cytoplasm. GDP-D-mannose dehydratase (EC 4.2.1.47), encoded by gmd.
- GDP-4-dehydro-6-deoxy-D-mannose → GDP-4-oxo-L-fucose in the cytoplasm. GDP-4-dehydro-6-deoxy-D-mannose epimerase (EC 5), encoded by fcl.
- H+ + GDP + D-Mannose 1-phosphate → Phosphate + GDP-D-mannose in the cytoplasm. mannose-1-phosphate guanylyltransferase (GDP) (EC 2.7.7.22), encoded by cpsB.
- H2O + GDP-D-mannose → H+ + D-Mannose + GDP in the cytoplasm. GDP-mannose mannosyl hydrolase, encoded by gmm.
- H2O + GDP-D-mannose → 2 H+ + GMP + D-Mannose 1-phosphate in the cytoplasm. GDP-mannose phyrophosphatase (EC 3.6.1.-, 3.6.1.21), encoded by nudK.